One subsystem of SRR22360832_bin.28 (ParkinsonLab/Chicken_microbiome), a genome-scale metabolic model of an organism or community that the file does not name: 5 reactions and 1 gene.

1. GTP 7,8-8,9-dihydrolase, EC 3.5.4.16
   H2O + GTP -> 2 H+ + Formate + 7,8-Dihydroneopterin 3'-triphosphate  (cytosol)
   Genes: k141_153302_4038_4583

2. formamidopyrimidine nucleoside triphosphate amidohydrolase, EC 3.5.4.16
   H2O + Formamidopyrimidine nucleoside triphosphate <-> H+ + Formate + 2,5-Diaminopyrimidine nucleoside triphosphate  (cytosol)
   Genes: k141_153302_4038_4583

3. 2,5-Diaminopyrimidine nucleoside triphosphate mutase, EC 3.5.4.16
   2,5-Diaminopyrimidine nucleoside triphosphate <-> 2,5-Diamino-6-(5'-triphosphoryl-3',4'-trihydroxy-2'-oxopentyl)- amino-4-oxopyrimidine  (cytosol)
   Genes: k141_153302_4038_4583

4. 2-Amino-4-hydroxy-6-(erythro-1,2,3-trihydroxypropyl) dihydropteridine triphosphate hydrolase, EC 3.5.4.16
   2,5-Diamino-6-(5'-triphosphoryl-3',4'-trihydroxy-2'-oxopentyl)- amino-4-oxopyrimidine -> H2O + 7,8-Dihydroneopterin 3'-triphosphate  (cytosol)
   Genes: k141_153302_4038_4583

5. GTP 8,9-hydrolase, EC 3.5.4.16
   H2O + GTP -> H+ + Formamidopyrimidine nucleoside triphosphate  (cytosol)
   Genes: k141_153302_4038_4583

Subsystem: 6-hydroxymethyl-dihydropterin diphosphate biosynthesis I